A KEGG organism pathway
Organism: Klebsiella aerogenes EA1509E (Prokaryotes > Bacteria > Enterobacteria > Klebsiella) (part 4 of 11)
The steps and any description are KEGG's general ones. This genome's genes are matched to them by orthology.

[Reaction sequence 28]
1) L-Aspartate <=> Iminoaspartate. L-Aspartate + Oxygen <=> Iminoaspartate + Hydrogen peroxide (R00481, EC 1.4.3.16). Catalysed by L-aspartate oxidase: CCG33929. Alternatively: L-Aspartate + NAD+ <=> Iminoaspartate + NADH + H+ (R07410, EC 1.4.1.21). Catalysed by aspartate dehydrogenase: CCG33381. Alternatively: L-Aspartate + NADP+ <=> Iminoaspartate + NADPH + H+ (R07407, EC 1.4.1.21). Catalysed by aspartate dehydrogenase: CCG33381.
2) Iminoaspartate <=> Quinolinate. Quinolinate + 2 H2O + Orthophosphate <=> Iminoaspartate + Glycerone phosphate (R04292, EC 2.5.1.72). Catalysed by quinolinate synthase: CCG31119.
3) Quinolinate <=> Nicotinate D-ribonucleotide. Nicotinate D-ribonucleotide + Diphosphate + CO2 <=> Quinolinate + 5-Phospho-alpha-D-ribose 1-diphosphate (R03348, EC 2.4.2.19). Catalysed by nicotinate-nucleotide pyrophosphorylase (carboxylating): CCG31716.
4) Nicotinate D-ribonucleotide <=> Deamino-NAD+. ATP + Nicotinate D-ribonucleotide <=> Diphosphate + Deamino-NAD+ (R03005, EC 2.7.7.1, 2.7.7.18). Catalysed by nicotinate-nucleotide adenylyltransferase: CCG31195; HTH-type transcriptional regulator, transcriptional repressor of NAD biosynthesis genes: CCG31867.
5) Deamino-NAD+ <=> NAD+. ATP + Deamino-NAD+ + Ammonia <=> AMP + Diphosphate + NAD+ (R00189, EC 6.3.1.5). Catalysed by NAD+ synthase: CCG29624.

[Reaction sequence 29]
1) D-Erythrose 4-phosphate <=> 4-Phospho-D-erythronate. D-Erythrose 4-phosphate + NAD+ + H2O <=> 4-Phospho-D-erythronate + NADH + H+ (R01825, EC 1.2.1.72). Catalysed by D-erythrose 4-phosphate dehydrogenase: CCG33388.
2) 4-Phospho-D-erythronate <=> 2-Oxo-3-hydroxy-4-phosphobutanoate. 4-Phospho-D-erythronate + NAD+ <=> 2-Oxo-3-hydroxy-4-phosphobutanoate + NADH + H+ (R04210, EC 1.1.1.290). Catalysed by erythronate-4-phosphate dehydrogenase: CCG28899.
3) 2-Oxo-3-hydroxy-4-phosphobutanoate <=> O-Phospho-4-hydroxy-L-threonine. O-Phospho-4-hydroxy-L-threonine + 2-Oxoglutarate <=> 2-Oxo-3-hydroxy-4-phosphobutanoate + L-Glutamate (R05085, EC 2.6.1.52). Catalysed by phosphoserine aminotransferase: CCG30933.
4) O-Phospho-4-hydroxy-L-threonine <=> 2-Amino-3-oxo-4-phosphonooxybutyrate. O-Phospho-4-hydroxy-L-threonine + NAD+ <=> 2-Amino-3-oxo-4-phosphonooxybutyrate + NADH + H+ (R05681, EC 1.1.1.262). Catalysed by 4-hydroxythreonine-4-phosphate dehydrogenase: CCG31780.
5) 2-Amino-3-oxo-4-phosphonooxybutyrate <=> 3-Amino-2-oxopropyl phosphate. 2-Amino-3-oxo-4-phosphonooxybutyrate <=> 3-Amino-2-oxopropyl phosphate + CO2 (R07406, EC 1.1.1.262). Catalysed by 4-hydroxythreonine-4-phosphate dehydrogenase: CCG31780.
6) 3-Amino-2-oxopropyl phosphate <=> Pyridoxine phosphate. 3-Amino-2-oxopropyl phosphate + 1-Deoxy-D-xylulose 5-phosphate <=> Pyridoxine phosphate + Orthophosphate + 2 H2O (R05838, EC 2.6.99.2). Catalysed by pyridoxine 5-phosphate synthase: CCG33940.
7) Pyridoxine phosphate <=> Pyridoxal phosphate. Pyridoxine phosphate + Oxygen <=> Hydrogen peroxide + Pyridoxal phosphate (R00278, EC 1.4.3.5). Catalysed by pyridoxamine 5'-phosphate oxidase: CCG30313.

[Reaction sequence 30]
1) L-Lysine <=> Cadaverine. L-Lysine <=> Cadaverine + CO2 (R00462, EC 4.1.1.18). Catalysed by lysine decarboxylase: CCG31329, CCG31633.
2) Cadaverine <=> 5-Aminopentanal. Cadaverine + 2-Oxoglutarate <=> 5-Aminopentanal + L-Glutamate (R12214, EC 2.6.1.82). Catalysed by putrescine aminotransferase: CCG33216.
3) 5-Aminopentanal <=> 5-Aminopentanoate. 5-Aminopentanal + NAD+ + H2O <=> 5-Aminopentanoate + NADH + H+ (R12215, EC 1.2.1.19). Catalysed by aminobutyraldehyde dehydrogenase: CCG29854.
4) 5-Aminopentanoate <=> 5-Oxopentanoate. 5-Aminopentanoate + 2-Oxoglutarate <=> 5-Oxopentanoate + L-Glutamate (R02274, EC 2.6.1.48). Catalysed by 4-aminobutyrate aminotransferase / (S)-3-amino-2-methylpropionate transaminase / 5-aminovalerate transaminase: CCG31543.
5) 5-Oxopentanoate <=> Glutarate. 5-Oxopentanoate + NAD+ + H2O <=> Glutarate + NADH + H+ (R02401, EC 1.2.1.20). Catalysed by succinate-semialdehyde dehydrogenase / glutarate-semialdehyde dehydrogenase: CCG30730, CCG31544, CCG31943.
6) Glutarate + 2-Oxoglutarate <=> (S)-2-Hydroxyglutarate + Succinate. Glutarate + 2-Oxoglutarate + Oxygen <=> (S)-2-Hydroxyglutarate + Succinate + CO2 (R12216, EC 1.14.11.64). Catalysed by glutarate dioxygenase: CCG31546.
7) (S)-2-Hydroxyglutarate <=> 2-Oxoglutarate. (S)-2-Hydroxyglutarate + Quinone <=> 2-Oxoglutarate + Hydroquinone (R12217, EC 1.1.5.13). Catalysed by (S)-2-hydroxyglutarate dehydrogenase: CCG31545.

[Reaction sequence 31]
1) D-Fructose 6-phosphate <=> D-Glucosamine 6-phosphate. L-Glutamine + D-Fructose 6-phosphate <=> L-Glutamate + D-Glucosamine 6-phosphate (R00768, EC 2.6.1.16). Catalysed by glutamine---fructose-6-phosphate transaminase (isomerizing): CCG32577.
2) D-Glucosamine 6-phosphate <=> alpha-D-Glucosamine 1-phosphate. alpha-D-Glucosamine 1-phosphate <=> D-Glucosamine 6-phosphate (R02060, EC 5.4.2.10). Catalysed by phosphoglucosamine mutase: CCG28637, CCG33128.
3) alpha-D-Glucosamine 1-phosphate <=> N-Acetyl-alpha-D-glucosamine 1-phosphate. Acetyl-CoA + alpha-D-Glucosamine 1-phosphate <=> CoA + N-Acetyl-alpha-D-glucosamine 1-phosphate (R05332, EC 2.3.1.157). Catalysed by bifunctional UDP-N-acetylglucosamine pyrophosphorylase / glucosamine-1-phosphate N-acetyltransferase: CCG32576.
4) N-Acetyl-alpha-D-glucosamine 1-phosphate <=> UDP-N-acetyl-alpha-D-glucosamine. UTP + N-Acetyl-alpha-D-glucosamine 1-phosphate <=> Diphosphate + UDP-N-acetyl-alpha-D-glucosamine (R00416, EC 2.7.7.23). Catalysed by bifunctional UDP-N-acetylglucosamine pyrophosphorylase / glucosamine-1-phosphate N-acetyltransferase: CCG32576.
5) UDP-N-acetyl-alpha-D-glucosamine <=> UDP-N-acetyl-3-(1-carboxyvinyl)-D-glucosamine. Phosphoenolpyruvate + UDP-N-acetyl-alpha-D-glucosamine <=> UDP-N-acetyl-3-(1-carboxyvinyl)-D-glucosamine + Orthophosphate (R00660, EC 2.5.1.7). Catalysed by UDP-N-acetylglucosamine 1-carboxyvinyltransferase: CCG33114.
6) UDP-N-acetyl-3-(1-carboxyvinyl)-D-glucosamine <=> UDP-N-acetylmuramate. UDP-N-acetylmuramate + NAD+ <=> UDP-N-acetyl-3-(1-carboxyvinyl)-D-glucosamine + NADH + H+ (R03191, EC 1.3.1.98). Catalysed by UDP-N-acetylmuramate dehydrogenase: CCG32384. Alternatively: UDP-N-acetylmuramate + NADP+ <=> UDP-N-acetyl-3-(1-carboxyvinyl)-D-glucosamine + NADPH + H+ (R03192, EC 1.3.1.98). Catalysed by UDP-N-acetylmuramate dehydrogenase: CCG32384.

[Reaction sequence 32]
1) Chorismate <=> Anthranilate. Chorismate + Ammonia <=> Anthranilate + Pyruvate + H2O (R00985, EC 4.1.3.27). Catalysed by anthranilate synthase component I: CCG29653; anthranilate synthase/phosphoribosyltransferase: CCG29652. Alternatively: Chorismate + L-Glutamine <=> Anthranilate + Pyruvate + L-Glutamate (R00986, EC 4.1.3.27). Catalysed by anthranilate synthase component I: CCG29653; anthranilate synthase/phosphoribosyltransferase: CCG29652.
2) Anthranilate <=> N-(5-Phospho-D-ribosyl)anthranilate. N-(5-Phospho-D-ribosyl)anthranilate + Diphosphate <=> Anthranilate + 5-Phospho-alpha-D-ribose 1-diphosphate (R01073, EC 2.4.2.18). Catalysed by anthranilate synthase/phosphoribosyltransferase: CCG29652.
3) N-(5-Phospho-D-ribosyl)anthranilate <=> 1-(2-Carboxyphenylamino)-1-deoxy-D-ribulose 5-phosphate (R03509, EC 5.3.1.24). Catalysed by indole-3-glycerol phosphate synthase / phosphoribosylanthranilate isomerase: CCG29651.
4) 1-(2-Carboxyphenylamino)-1-deoxy-D-ribulose 5-phosphate <=> Indoleglycerol phosphate. 1-(2-Carboxyphenylamino)-1-deoxy-D-ribulose 5-phosphate <=> Indoleglycerol phosphate + CO2 + H2O (R03508, EC 4.1.1.48). Catalysed by indole-3-glycerol phosphate synthase / phosphoribosylanthranilate isomerase: CCG29651.
5) Indoleglycerol phosphate <=> L-Tryptophan. L-Serine + Indoleglycerol phosphate <=> L-Tryptophan + D-Glyceraldehyde 3-phosphate + H2O (R02722, EC 4.2.1.20). Catalysed by tryptophan synthase alpha chain: CCG29649; tryptophan synthase beta chain: CCG29650.

[Reaction sequence 33]
1) L-Glutamine <=> Carbamoyl phosphate. 2 ATP + L-Glutamine + HCO3- + H2O <=> 2 ADP + Orthophosphate + L-Glutamate + Carbamoyl phosphate (R00575, EC 6.3.5.5). Catalysed by carbamoyl-phosphate synthase large subunit: CCG31790; carbamoyl-phosphate synthase small subunit: CCG31791.
2) Carbamoyl phosphate <=> N-Carbamoyl-L-aspartate. Carbamoyl phosphate + L-Aspartate <=> Orthophosphate + N-Carbamoyl-L-aspartate (R01397, EC 2.1.3.2). Catalysed by aspartate carbamoyltransferase catalytic subunit: CCG32094; aspartate carbamoyltransferase regulatory subunit: CCG32095.
3) N-Carbamoyl-L-aspartate <=> (S)-Dihydroorotate. (S)-Dihydroorotate + H2O <=> N-Carbamoyl-L-aspartate (R01993, EC 3.5.2.3). Catalysed by dihydroorotase: CCG29299, CCG30664, CCG32112.
4) (S)-Dihydroorotate <=> Orotate. (S)-Dihydroorotate + Quinone <=> Orotate + Hydroquinone (R01868, EC 1.3.5.2). Catalysed by dihydroorotate dehydrogenase: CCG30902.
5) Orotate + 5-Phospho-alpha-D-ribose 1-diphosphate <=> Orotidine 5'-phosphate. Orotidine 5'-phosphate + Diphosphate <=> Orotate + 5-Phospho-alpha-D-ribose 1-diphosphate (R01870, EC 2.4.2.10). Catalysed by orotate phosphoribosyltransferase: CCG32720.
6) Orotidine 5'-phosphate <=> UMP. Orotidine 5'-phosphate <=> UMP + CO2 (R00965, EC 4.1.1.23). Catalysed by orotidine-5'-phosphate decarboxylase: CCG29674.

[Reaction sequence 34]
1) Acetyl-CoA + Oxaloacetate <=> Citrate. Reaction R00351 (CCG31141), as in step 1 of reaction sequence 4.
2) Citrate <=> cis-Aconitate. Reaction R01325 (CCG29669, CCG31808, CCG31701), as in step 2 of reaction sequence 4.
3) cis-Aconitate <=> Isocitrate. Reaction R01900 (CCG29669, CCG31808, CCG31701), as in step 2 of reaction sequence 4.
4) Isocitrate <=> Glyoxylate. Isocitrate <=> Succinate + Glyoxylate (R00479, EC 4.1.3.1). Catalysed by isocitrate/methylisocitrate lyase: CCG32346.
5) Acetyl-CoA + Glyoxylate <=> (S)-Malate. (S)-Malate + CoA <=> Acetyl-CoA + H2O + Glyoxylate (R00472, EC 2.3.3.9). Catalysed by malate synthase: CCG32347.
6) (S)-Malate <=> Oxaloacetate. Reaction R00342 (CCG33079), as in step 10 of reaction sequence 4.

[Reaction sequence 35]
1) UDP-glucose <=> UDP-glucuronate. UDP-glucose + H2O + 2 NAD+ <=> UDP-glucuronate + 2 NADH + 2 H+ (R00286, EC 1.1.1.22). Catalysed by UDPglucose 6-dehydrogenase: CCG29179.
2) UDP-glucuronate <=> UDP-L-Ara4O. UDP-glucuronate + NAD+ <=> UDP-L-Ara4O + CO2 + NADH + H+ (R07658, EC 1.1.1.305). Catalysed by UDP-4-amino-4-deoxy-L-arabinose formyltransferase / UDP-glucuronic acid dehydrogenase (UDP-4-keto-hexauronic acid decarboxylating): CCG32860.
3) UDP-L-Ara4O <=> UDP-L-Ara4N. UDP-L-Ara4O + L-Glutamate <=> UDP-L-Ara4N + 2-Oxoglutarate (R07659, EC 2.6.1.87). Catalysed by UDP-4-amino-4-deoxy-L-arabinose-oxoglutarate aminotransferase: CCG32858.
4) UDP-L-Ara4N <=> UDP-L-Ara4FN. 10-Formyltetrahydrofolate + UDP-L-Ara4N <=> Tetrahydrofolate + UDP-L-Ara4FN (R07660, EC 2.1.2.13). Catalysed by UDP-4-amino-4-deoxy-L-arabinose formyltransferase / UDP-glucuronic acid dehydrogenase (UDP-4-keto-hexauronic acid decarboxylating): CCG32860.
5) UDP-L-Ara4FN <=> Undecaprenyl phosphate alpha-L-Ara4FN. UDP-L-Ara4FN + di-trans,poly-cis-Undecaprenyl phosphate <=> Undecaprenyl phosphate alpha-L-Ara4FN + UDP (R07661, EC 2.4.2.53). Catalysed by undecaprenyl-phosphate 4-deoxy-4-formamido-L-arabinose transferase: CCG32859.
6) Undecaprenyl phosphate alpha-L-Ara4FN <=> Undecaprenyl phosphate alpha-L-Ara4N. Undecaprenyl phosphate alpha-L-Ara4FN + H2O <=> Undecaprenyl phosphate alpha-L-Ara4N + Formate (R07662, EC 3.5.1.-). Catalysed by undecaprenyl phosphate-alpha-L-ara4FN deformylase: CCG32861.

[Reaction sequence 36]
1) L-Glutamate <=> N-Acetyl-L-glutamate. Acetyl-CoA + L-Glutamate <=> CoA + N-Acetyl-L-glutamate (R00259, EC 2.3.1.1). Catalysed by amino-acid N-acetyltransferase: CCG33573.
2) N-Acetyl-L-glutamate <=> N-Acetyl-L-glutamate 5-phosphate. ATP + N-Acetyl-L-glutamate <=> ADP + N-Acetyl-L-glutamate 5-phosphate (R02649, EC 2.7.2.8). Catalysed by acetylglutamate kinase: CCG32474.
3) N-Acetyl-L-glutamate 5-phosphate <=> N-Acetyl-L-glutamate 5-semialdehyde. N-Acetyl-L-glutamate 5-semialdehyde + Orthophosphate + NADP+ <=> N-Acetyl-L-glutamate 5-phosphate + NADPH + H+ (R03443, EC 1.2.1.38). Catalysed by N-acetyl-gamma-glutamyl-phosphate reductase: CCG32475.
4) N-Acetyl-L-glutamate 5-semialdehyde <=> N-Acetylornithine. N-Acetylornithine + 2-Oxoglutarate <=> N-Acetyl-L-glutamate 5-semialdehyde + L-Glutamate (R02283, EC 2.6.1.11). Catalysed by acetylornithine/N-succinyldiaminopimelate aminotransferase: CCG32979.
5) N-Acetylornithine <=> L-Ornithine. N-Acetylornithine + H2O <=> Acetate + L-Ornithine (R00669, EC 3.5.1.16). Catalysed by acetylornithine deacetylase: CCG32476, CCG33309.

[Reaction sequence 37]
1) IMP <=> Xanthosine 5'-phosphate. IMP + NAD+ + H2O <=> Xanthosine 5'-phosphate + NADH + H+ (R01130, EC 1.1.1.205). Catalysed by IMP dehydrogenase: CCG33989.
2) Xanthosine 5'-phosphate <=> GMP. ATP + Xanthosine 5'-phosphate + Ammonia <=> AMP + Diphosphate + GMP (R01230, EC 6.3.5.2). Catalysed by GMP synthase (glutamine-hydrolysing): CCG28835, CCG33990, CCG33991. Alternatively: ATP + Xanthosine 5'-phosphate + L-Glutamine + H2O <=> AMP + Diphosphate + GMP + L-Glutamate (R01231, EC 6.3.5.2). Catalysed by GMP synthase (glutamine-hydrolysing): CCG28835, CCG33990, CCG33991.
3) GMP <=> GDP. ATP + GMP <=> ADP + GDP (R00332, EC 2.7.4.8). Catalysed by guanylate kinase: CCG32714.
4) GDP <=> GTP. ATP + GDP <=> ADP + GTP (R00330, EC 2.7.4.6). Catalysed by nucleoside-diphosphate kinase: CCG33976.

[Reaction sequence 38]
1) UMP <=> UDP. ATP + UMP <=> ADP + UDP (R00158, EC 2.7.4.22). Catalysed by uridylate kinase: CCG31651.
2) UDP <=> UTP. ATP + UDP <=> ADP + UTP (R00156, EC 2.7.4.6). Catalysed by nucleoside-diphosphate kinase: CCG33976.
3) UTP <=> CTP. ATP + UTP + Ammonia <=> ADP + Orthophosphate + CTP (R00571, EC 6.3.4.2). Catalysed by CTP synthase: CCG33601. Alternatively: ATP + UTP + L-Glutamine + H2O <=> ADP + Orthophosphate + CTP + L-Glutamate (R00573, EC 6.3.4.2). Catalysed by CTP synthase: CCG33601.
4) CTP <=> CDP. ATP + CDP <=> ADP + CTP (R00570, EC 2.7.4.6). Catalysed by nucleoside-diphosphate kinase: CCG33976.

[Reaction sequence 39]
1) Putrescine <=> gamma-L-Glutamylputrescine. ATP + L-Glutamate + Putrescine <=> ADP + Orthophosphate + gamma-L-Glutamylputrescine (R07414, EC 6.3.1.11). Catalysed by gamma-glutamylputrescine synthase: CCG30720.
2) gamma-L-Glutamylputrescine <=> gamma-Glutamyl-gamma-aminobutyraldehyde. gamma-L-Glutamylputrescine + H2O + Oxygen <=> gamma-Glutamyl-gamma-aminobutyraldehyde + Ammonia + Hydrogen peroxide (R07415, EC 1.4.3.-). Catalysed by gamma-glutamylputrescine oxidase: CCG30724, CCG31294.
3) gamma-Glutamyl-gamma-aminobutyraldehyde <=> 4-(L-gamma-Glutamylamino)butanoate. gamma-Glutamyl-gamma-aminobutyraldehyde + NAD+ + H2O <=> 4-(L-gamma-Glutamylamino)butanoate + NADH + H+ (R07417, EC 1.2.1.99). Catalysed by 4-(gamma-glutamylamino)butanal dehydrogenase: CCG30723, CCG33302. Alternatively: gamma-Glutamyl-gamma-aminobutyraldehyde + NADP+ + H2O <=> 4-(L-gamma-Glutamylamino)butanoate + NADPH + H+ (R07418, EC 1.2.1.99). Catalysed by 4-(gamma-glutamylamino)butanal dehydrogenase: CCG30723, CCG33302.
4) 4-(L-gamma-Glutamylamino)butanoate <=> 4-Aminobutanoate. 4-(L-gamma-Glutamylamino)butanoate + H2O <=> 4-Aminobutanoate + L-Glutamate (R07419, EC 3.5.1.94). Catalysed by gamma-glutamyl-gamma-aminobutyrate hydrolase: CCG30721.

[Reaction sequence 40]
1) D-Glucuronate <=> D-Fructuronate (R01482, EC 5.3.1.12). Catalysed by glucuronate isomerase: CCG33192.
2) D-Fructuronate <=> D-Mannonate. D-Mannonate + NAD+ <=> D-Fructuronate + NADH + H+ (R02454, EC 1.1.1.57). Catalysed by fructuronate reductase: CCG30203.
3) D-Mannonate <=> 2-Dehydro-3-deoxy-D-gluconate. D-Mannonate <=> 2-Dehydro-3-deoxy-D-gluconate + H2O (R05606, EC 4.2.1.8). Catalysed by mannonate dehydratase: CCG29066, CCG30110; mannonate dehydratase: CCG30206.
4) 2-Dehydro-3-deoxy-D-gluconate <=> 2-Dehydro-3-deoxy-6-phospho-D-gluconate. ATP + 2-Dehydro-3-deoxy-D-gluconate <=> ADP + 2-Dehydro-3-deoxy-6-phospho-D-gluconate (R01541, EC 2.7.1.45). Catalysed by 2-dehydro-3-deoxygluconokinase: CCG32792, CCG32820.
5) 2-Dehydro-3-deoxy-6-phospho-D-gluconate <=> Pyruvate + D-Glyceraldehyde 3-phosphate. 2-Dehydro-3-deoxy-6-phospho-D-gluconate <=> D-Glyceraldehyde 3-phosphate + Pyruvate (R05605, EC 4.1.2.14). Catalysed by 2-dehydro-3-deoxyphosphogluconate aldolase / (4S)-4-hydroxy-2-oxoglutarate aldolase: CCG29442; 2-dehydro-3-deoxy-phosphogluconate aldolase: CCG31966.

[Reaction sequence 41]
1) Sedoheptulose 7-phosphate <=> D-glycero-beta-D-manno-Heptose 7-phosphate (R05645, EC 5.3.1.28). Catalysed by D-sedoheptulose 7-phosphate isomerase: CCG31603.
2) D-glycero-beta-D-manno-Heptose 7-phosphate <=> D-glycero-beta-D-manno-Heptose 1,7-bisphosphate. ATP + D-glycero-beta-D-manno-Heptose 7-phosphate <=> ADP + D-glycero-beta-D-manno-Heptose 1,7-bisphosphate (R05646, EC 2.7.1.167). Catalysed by D-beta-D-heptose 7-phosphate kinase / D-beta-D-heptose 1-phosphate adenosyltransferase: CCG33260.
3) D-glycero-beta-D-manno-Heptose 1,7-bisphosphate <=> D-glycero-beta-D-manno-Heptose 1-phosphate. D-glycero-beta-D-manno-Heptose 1,7-bisphosphate + H2O <=> D-glycero-beta-D-manno-Heptose 1-phosphate + Orthophosphate (R05647, EC 3.1.3.82). Catalysed by D-glycero-D-manno-heptose 1,7-bisphosphate phosphatase: CCG31619.
4) D-glycero-beta-D-manno-Heptose 1-phosphate <=> ADP-D-glycero-beta-D-manno-heptose. ATP + D-glycero-beta-D-manno-Heptose 1-phosphate <=> Diphosphate + ADP-D-glycero-beta-D-manno-heptose (R05644, EC 2.7.7.70). Catalysed by D-beta-D-heptose 7-phosphate kinase / D-beta-D-heptose 1-phosphate adenosyltransferase: CCG33260.
5) ADP-D-glycero-beta-D-manno-heptose <=> ADP-L-glycero-beta-D-manno-heptose (R05176, EC 5.1.3.20). Catalysed by ADP-L-glycero-D-manno-heptose 6-epimerase: CCG32740.

[Reaction sequence 42]
1) L-Valine <=> 3-Methyl-2-oxobutanoic acid. Reaction R01214 (CCG32457), as in step 5 of reaction sequence 7.
2) 3-Methyl-2-oxobutanoic acid <=> 2-Dehydropantoate. 5,10-Methylenetetrahydrofolate + 3-Methyl-2-oxobutanoic acid + H2O <=> Tetrahydrofolate + 2-Dehydropantoate (R01226, EC 2.1.2.11). Catalysed by 3-methyl-2-oxobutanoate hydroxymethyltransferase: CCG31684.
3) 2-Dehydropantoate <=> (R)-Pantoate. (R)-Pantoate + NADP+ <=> 2-Dehydropantoate + NADPH + H+ (R02472, EC 1.1.1.169). Catalysed by 2-dehydropantoate 2-reductase: CCG30581, CCG31457.
4) New starting compound: L-Aspartate <=> beta-Alanine. L-Aspartate <=> beta-Alanine + CO2 (R00489, EC 4.1.1.11). Catalysed by aspartate 1-decarboxylase: CCG31686.
5) (R)-Pantoate + beta-Alanine <=> Pantothenate. ATP + (R)-Pantoate + beta-Alanine <=> AMP + Diphosphate + Pantothenate (R02473, EC 6.3.2.1). Catalysed by pantoate--beta-alanine ligase: CCG31685.

[Reaction sequence 43]
1) Pantothenate <=> D-4'-Phosphopantothenate. ATP + Pantothenate <=> ADP + D-4'-Phosphopantothenate (R03018, EC 2.7.1.33). Catalysed by type I pantothenate kinase: CCG32382.
2) D-4'-Phosphopantothenate <=> (R)-4'-Phosphopantothenoyl-L-cysteine. CTP + D-4'-Phosphopantothenate + L-Cysteine <=> CMP + Diphosphate + (R)-4'-Phosphopantothenoyl-L-cysteine (R04231, EC 6.3.2.5). Catalysed by phosphopantothenoylcysteine decarboxylase / phosphopantothenate---cysteine ligase: CCG32723.
3) (R)-4'-Phosphopantothenoyl-L-cysteine <=> Pantetheine 4'-phosphate. (R)-4'-Phosphopantothenoyl-L-cysteine <=> Pantetheine 4'-phosphate + CO2 (R03269, EC 4.1.1.36). Catalysed by phosphopantothenoylcysteine decarboxylase / phosphopantothenate---cysteine ligase: CCG32723.
4) Pantetheine 4'-phosphate <=> Dephospho-CoA. ATP + Pantetheine 4'-phosphate <=> Diphosphate + Dephospho-CoA (R03035, EC 2.7.7.3). Catalysed by pantetheine-phosphate adenylyltransferase: CCG32728.
5) Dephospho-CoA <=> CoA. ATP + Dephospho-CoA <=> ADP + CoA (R00130, EC 2.7.1.24). Catalysed by dephospho-CoA kinase: CCG31721.

[Reaction sequence 44]
1) Pimeloyl-[acyl-carrier protein] <=> 8-Amino-7-oxononanoate. Pimeloyl-[acyl-carrier protein] + L-Alanine <=> 8-Amino-7-oxononanoate + Acyl-carrier protein + CO2 (R10124, EC 2.3.1.47). Catalysed by 8-amino-7-oxononanoate synthase: CCG31078.
2) New starting compound: Pimeloyl-CoA <=> 8-Amino-7-oxononanoate. Pimeloyl-CoA + L-Alanine <=> 8-Amino-7-oxononanoate + CoA + CO2 (R03210, EC 2.3.1.47). Catalysed by 8-amino-7-oxononanoate synthase: CCG31078.
3) 8-Amino-7-oxononanoate <=> 7,8-Diaminononanoate. S-Adenosyl-L-methionine + 8-Amino-7-oxononanoate <=> S-Adenosyl-4-methylthio-2-oxobutanoate + 7,8-Diaminononanoate (R03231, EC 2.6.1.62). Catalysed by adenosylmethionine---8-amino-7-oxononanoate aminotransferase: CCG31080.
4) 7,8-Diaminononanoate <=> Dethiobiotin. ATP + 7,8-Diaminononanoate + CO2 <=> ADP + Orthophosphate + Dethiobiotin (R03182, EC 6.3.3.3). Catalysed by dethiobiotin synthetase: CCG30219, CCG31076.
5) Dethiobiotin <=> Biotin. Dethiobiotin + Sulfur donor + 2 S-Adenosyl-L-methionine + 2 e- + 2 H+ <=> Biotin + 2 L-Methionine + 2 5'-Deoxyadenosine (R01078, EC 2.8.1.6). Catalysed by biotin synthase: CCG31079.

[Reaction sequence 45]
1) 3,4-Dihydroxyphenylacetate <=> 2-Hydroxy-5-carboxymethylmuconate semialdehyde. 3,4-Dihydroxyphenylacetate + Oxygen <=> 2-Hydroxy-5-carboxymethylmuconate semialdehyde (R03303, EC 1.13.11.15). Catalysed by 3,4-dihydroxyphenylacetate 2,3-dioxygenase: CCG31926.
2) 2-Hydroxy-5-carboxymethylmuconate semialdehyde <=> 5-Carboxymethyl-2-hydroxymuconate. 2-Hydroxy-5-carboxymethylmuconate semialdehyde + NAD+ + H2O <=> 5-Carboxymethyl-2-hydroxymuconate + NADH + H+ (R04418, EC 1.2.1.60). Catalysed by 5-carboxymethyl-2-hydroxymuconic-semialdehyde dehydrogenase: CCG31925.
3) 5-Carboxymethyl-2-hydroxymuconate <=> 5-Carboxy-2-oxohept-3-enedioate (R04379, EC 5.3.3.10). Catalysed by 5-carboxymethyl-2-hydroxymuconate isomerase: CCG31927.
4) 5-Carboxy-2-oxohept-3-enedioate <=> 2-Hydroxyhepta-2,4-dienedioate. 5-Carboxy-2-oxohept-3-enedioate <=> 2-Hydroxyhepta-2,4-dienedioate + CO2 (R04380, EC 4.1.1.68). Catalysed by 5-oxopent-3-ene-1,2,5-tricarboxylate decarboxylase / 2-hydroxyhepta-2,4-diene-1,7-dioate isomerase: CCG31923, CCG31924.
5) 2-Hydroxyhepta-2,4-dienedioate <=> 2-Oxohept-3-enedioate. 2-Oxohept-3-enedioate <=> 2-Hydroxyhepta-2,4-dienedioate (R04134, EC 5.3.3.-). Catalysed by 5-oxopent-3-ene-1,2,5-tricarboxylate decarboxylase / 2-hydroxyhepta-2,4-diene-1,7-dioate isomerase: CCG31923, CCG31924.

[Reaction sequence 46]
1) Ascorbate <=> L-Ascorbate 6-phosphate. Protein N(pi)-phospho-L-histidine + Ascorbate <=> Protein histidine + L-Ascorbate 6-phosphate (R07671, EC 2.7.1.194). Catalysed by ascorbate PTS system EIIA or EIIAB component: CCG29729, CCG32157; ascorbate PTS system EIIB component: CCG29730, CCG32158; ascorbate PTS system EIIC component: CCG29731, CCG32159.
2) L-Ascorbate 6-phosphate <=> 3-Dehydro-L-gulonate 6-phosphate. L-Ascorbate 6-phosphate + H2O <=> 3-Dehydro-L-gulonate 6-phosphate (R07677, EC 3.1.1.-). Catalysed by L-ascorbate 6-phosphate lactonase: CCG32161.
3) 3-Dehydro-L-gulonate 6-phosphate <=> L-Xylulose 5-phosphate. 3-Dehydro-L-gulonate 6-phosphate + H+ <=> L-Xylulose 5-phosphate + CO2 (R07125, EC 4.1.1.85). Catalysed by 3-dehydro-L-gulonate-6-phosphate decarboxylase: CCG32156.
4) L-Xylulose 5-phosphate <=> L-Ribulose 5-phosphate. L-Ribulose 5-phosphate <=> L-Xylulose 5-phosphate (R03244, EC 5.1.3.22). Catalysed by L-ribulose-5-phosphate 3-epimerase: CCG32155.
5) L-Ribulose 5-phosphate <=> D-Xylulose 5-phosphate (R05850, EC 5.1.3.4). Catalysed by L-ribulose-5-phosphate 4-epimerase: CCG31769, CCG32154.

[Reaction sequence 47]
1) D-Galactonate <=> 2-Dehydro-3-deoxy-D-galactonate. D-Galactonate <=> 2-Dehydro-3-deoxy-D-galactonate + H2O (R03033, EC 4.2.1.6). Catalysed by galactonate dehydratase: CCG32609.
2) 2-Dehydro-3-deoxy-D-galactonate <=> 2-Dehydro-3-deoxy-6-phospho-D-galactonate. ATP + 2-Dehydro-3-deoxy-D-galactonate <=> ADP + 2-Dehydro-3-deoxy-6-phospho-D-galactonate (R03387, EC 2.7.1.58). Catalysed by 2-dehydro-3-deoxygalactonokinase: CCG31907, CCG32607.
3) 2-Dehydro-3-deoxy-6-phospho-D-galactonate <=> D-Glyceraldehyde 3-phosphate. 2-Dehydro-3-deoxy-6-phospho-D-galactonate <=> Pyruvate + D-Glyceraldehyde 3-phosphate (R01064, EC 4.1.2.21). Catalysed by 2-dehydro-3-deoxyphosphogalactonate aldolase: CCG31906, CCG32608.
4) D-Glyceraldehyde 3-phosphate <=> 3-Phospho-D-glyceroyl phosphate. Reaction R01061 (CCG29590, CCG29806), as in step 6 of reaction sequence 12.
5) 3-Phospho-D-glyceroyl phosphate <=> 3-Phospho-D-glycerate. Reaction R01512 (CCG33389), as in step 7 of reaction sequence 12.

[Reaction sequence 48]
1) D-Galacturonate <=> D-Tagaturonate (R01983, EC 5.3.1.12). Catalysed by glucuronate isomerase: CCG33192.
2) D-Tagaturonate <=> D-Altronate. D-Altronate + NAD+ <=> D-Tagaturonate + NADH + H+ (R02555, EC 1.1.1.58). Catalysed by tagaturonate reductase: CCG30160.
3) D-Altronate <=> 2-Dehydro-3-deoxy-D-gluconate. D-Altronate <=> 2-Dehydro-3-deoxy-D-gluconate + H2O (R01540, EC 4.2.1.7). Catalysed by altronate hydrolase: CCG33193.
4) 2-Dehydro-3-deoxy-D-gluconate <=> 2-Dehydro-3-deoxy-6-phospho-D-gluconate. Reaction R01541 (CCG32792, CCG32820), as in step 4 of reaction sequence 40.
5) 2-Dehydro-3-deoxy-6-phospho-D-gluconate <=> Pyruvate + D-Glyceraldehyde 3-phosphate. Reaction R05605 (CCG29442, CCG31966), as in step 5 of reaction sequence 40.

[Reaction sequence 49]
1) L-Arginine <=> N2-Succinyl-L-arginine. Succinyl-CoA + L-Arginine <=> CoA + N2-Succinyl-L-arginine (R00832, EC 2.3.1.109). Catalysed by arginine N-succinyltransferase: CCG29618, CCG29800.
2) N2-Succinyl-L-arginine <=> N2-Succinyl-L-ornithine. N2-Succinyl-L-arginine + 2 H2O <=> N2-Succinyl-L-ornithine + CO2 + 2 Ammonia (R04189, EC 3.5.3.23). Catalysed by succinylarginine dihydrolase: CCG29802.
3) N2-Succinyl-L-ornithine <=> N-Succinyl-L-glutamate 5-semialdehyde. N2-Succinyl-L-ornithine + 2-Oxoglutarate <=> N-Succinyl-L-glutamate 5-semialdehyde + L-Glutamate (R04217, EC 2.6.1.81). Catalysed by succinylornithine aminotransferase: CCG29617, CCG29799.
4) N-Succinyl-L-glutamate 5-semialdehyde <=> N-Succinyl-L-glutamate. N-Succinyl-L-glutamate 5-semialdehyde + NAD+ + H2O <=> N-Succinyl-L-glutamate + NADH + H+ (R05049, EC 1.2.1.71). Catalysed by succinylglutamic semialdehyde dehydrogenase: CCG29619, CCG29801.
5) N-Succinyl-L-glutamate <=> L-Glutamate. N-Succinyl-L-glutamate + H2O <=> L-Glutamate + Succinate (R00411, EC 3.5.1.96). Catalysed by succinylglutamate desuccinylase: CCG29620, CCG29803.

[Reaction sequence 50]
1) GTP <=> (8S)-3',8-Cyclo-7,8-dihydroguanosine 5'-triphosphate. GTP + S-Adenosyl-L-methionine + Reduced acceptor <=> (8S)-3',8-Cyclo-7,8-dihydroguanosine 5'-triphosphate + 5'-Deoxyadenosine + L-Methionine + Acceptor (R09394, EC 4.1.99.22). Catalysed by GTP 3',8-cyclase: CCG31069.
2) (8S)-3',8-Cyclo-7,8-dihydroguanosine 5'-triphosphate <=> Precursor Z. (8S)-3',8-Cyclo-7,8-dihydroguanosine 5'-triphosphate + H2O <=> Precursor Z + Diphosphate (R11372, EC 4.6.1.17). Catalysed by cyclic pyranopterin monophosphate synthase: CCG31067.
3) Precursor Z <=> Molybdopterin. Precursor Z + 2 Thiocarboxy-[sulfur-carrier protein] <=> Molybdopterin + 2 Sulfur-carrier protein (R09395, EC 2.8.1.12). Catalysed by molybdopterin synthase catalytic subunit: CCG31065.
4) Molybdopterin <=> Adenylated molybdopterin. ATP + Molybdopterin <=> Diphosphate + Adenylated molybdopterin (R09726, EC 2.7.7.75). Catalysed by molybdopterin adenylyltransferase: CCG31068; molybdopterin adenylyltransferase: CCG31847.

Name of this pathway: Metabolic pathways - Klebsiella aerogenes EA1509E
KEGG pathway ear01100
